De Novo Triacylglycerol Biosynthesis TG(16:1(9Z)/18:1(9Z)/22:5(4Z,7Z,10Z,13Z,16Z)) (SMP0089574, PW090594)

Organism: Rattus norvegicus
Category: Metabolic

Summary
A triglyceride (TG, triacylglycerol, TAG, or triacylglyceride) is an ester derived from glycerol and three fatty acids. Triglycerides are the main constituents of body fat in humans and other animals, as well as vegetable fat. They are also present in the blood to enable the bidirectional transference of adipose fat and blood glucose from the liver, and are a major component of human skin oils (Wikipedia). De novo biosynthesis of triglycerides is also known as the phosphatidic acid pathway, and it is mainly associated with the liver and adipose tissue. All membrane-localized enzymes are coloured dark green in the image. First, dihydroxyacetone phosphate (or glycerone phosphate) from glycolysis is used by the cytosolic enzyme glycerol-3-phosphate dehydrogenase [NAD(+)] to synthesize sn-glycerol 3-phosphate. Second, the mitochondrial outer membrane enzyme glycerol-3-phosphate acyltransferase esterifies an acyl-group to the sn-1 position of sn-glycerol 3-phosphate to form 1-acyl-sn-glycerol 3-phosphate (lysophosphatidic acid or LPA). The next three steps are localized to the endoplasmic reticulum membrane. The enzyme 1-acyl-sn-glycerol-3-phosphate acyltransferase converts LPA into phosphatidic acid (1,2-diacyl-sn-glycerol 3-phosphate) by esterifying an acyl-group to the sn-2 position of the glycerol backbone. Next, magnesium-dependent phosphatidate phosphatase catalyzes the conversion of phosphatidic acid into diacylglycerol. Last, the enzyme diacylglycerol O-acyltransferase synthesizes triacylglycerol from diacylglycerol and a fatty acyl-CoA.

Proteins
Glycerol-3-phosphate dehydrogenase [NAD(+)] (Gpd1l, D3ZAP9); Glycerol-3-phosphate acyltransferase 2, mitochondrial (Gpat2, D3ZI76); 1-acylglycerol-3-phosphate O-acyltransferase 1; Lipin 2; Diacylglycerol O-acyltransferase 1 (Dgat1, Q9ERM3)

Metabolites
Coenzyme A; DG(16:1(9Z)/18:1(9Z)/0:0); Dihydroxyacetone phosphate; Glycerol 3-phosphate; Hydrogen Ion; LPA(16:1(9Z)/0:0); NAD; NADH; Oleoyl-CoA; Osbondoyl-CoA; PA(16:1(9Z)/18:1(9Z)); Palmitoleyl-CoA; Phosphate; TG(16:1(9Z)/18:1(9Z)/22:5(4Z,7Z,10Z,13Z,16Z)); Water

Reactions and transport
1. NADH + Dihydroxyacetone phosphate + Hydrogen Ion => NAD + Glycerol 3-phosphate; enzyme: Glycerol-3-phosphate dehydrogenase [NAD(+)], cytoplasmic (Gpd1l)
2. Palmitoleyl-CoA + Glycerol 3-phosphate => Coenzyme A + LPA(16:1(9Z)/0:0); enzyme: Glycerol-3-phosphate acyltransferase 2, mitochondrial (Gpat2)
3. Transport: LPA(16:1(9Z)/0:0) [Mitochondrial Outer Membrane] => LPA(16:1(9Z)/0:0) [Endoplasmic Reticulum Membrane]
4. LPA(16:1(9Z)/0:0) + Oleoyl-CoA => Coenzyme A + PA(16:1(9Z)/18:1(9Z)); enzyme: 1-acylglycerol-3-phosphate O-acyltransferase 1
5. PA(16:1(9Z)/18:1(9Z)) + Water => DG(16:1(9Z)/18:1(9Z)/0:0) + Phosphate; enzyme: Lipin 2
6. Osbondoyl-CoA + DG(16:1(9Z)/18:1(9Z)/0:0) => Coenzyme A + TG(16:1(9Z)/18:1(9Z)/22:5(4Z,7Z,10Z,13Z,16Z)); enzyme: Diacylglycerol O-acyltransferase (Dgat1)

Linked pathways
Glycolysis via Dihydroxyacetone phosphate